One subsystem of Path2Models BMID000000141533, a genome-scale metabolic model of Rickettsia canadensis (strain McKiel): 3 reactions and 1 gene.
The model assigns no subsystems; reactions are grouped by the KEGG pathway of their KEGG reaction, so a group may be only a fragment of its pathway. Arrows are two-way because the pipeline did not curate directions.

reaction | equation | compartment | EC | gene rule | PMID
L-tyrosine:2-oxoglutarate aminotransferase | 2-oxoglutarate + L-tyrosine zwitterion <-> 3-(4-hydroxyphenyl)pyruvate + L-glutamate | intracellular | 2.6.1.1, 2.6.1.5, 2.6.1.57, 2.6.1.9 | A1E_00435 | -
L-Tyrosine:oxygen oxidoreductase (deaminating) | H(+) + H2O + dioxygen + L-tyrosine zwitterion <-> H(+) + NH4(+) + 3-(4-hydroxyphenyl)pyruvate + hydrogen peroxide | intracellular | 1.4.3.2 | A1E_00435 | -
L-tyrosine:pyruvate aminotransferase | pyruvate + L-tyrosine zwitterion <-> 3-(4-hydroxyphenyl)pyruvate + L-alanine zwitterion | intracellular | 2.6.1.58 | A1E_00435 | -

Subsystem: Tyrosine metabolism